A KEGG organism pathway
Organism: Alteromonas macleodii Black Sea 11 (Prokaryotes > Bacteria > other Gammaproteobacteria > Alteromonas)
Derived from the reference map by orthology, which does not show that the pathway is active here.

[Reactions]
- Long-chain acyl-CoA + Primary alcohol => Wax ester. Long-chain acyl-CoA + Long-chain alcohol <=> CoA + Wax ester (R13459, EC 2.3.1.75). Catalysed by wax synthase / diacylglycerol O-acyltransferase: AMBLS11_11640.
- Long-chain acyl-CoA => Long-chain alcohol. Long-chain acyl-CoA + 2 NADPH + 2 H+ <=> Long-chain alcohol + 2 NADP+ + CoA (R10104, EC 1.2.1.84). Catalysed by alcohol-forming fatty acyl-CoA reductase: AMBLS11_03435, AMBLS11_16635.

This pathway is Cutin, suberine and wax biosynthesis - Alteromonas macleodii Black Sea 11.
KEGG pathway amk00073
Class: Metabolism > Lipid metabolism
